One subsystem of blankName (saracardoso/Metabolic_Models), a genome-scale metabolic model of Homo sapiens: 37 reactions and 46 genes.

- 2-oxoadipate + CoA + NAD+ -> CO2 + glutaryl-CoA + NADH in the mitochondria. MAR04239 (EC 1.2.4.2), encoded by DLD and OGDH and DLST. PMID 10676873.
- FAD + glutaryl-CoA -> FADH2 + Trans-Delta-2-Glutaryl Coenzyme A in the mitochondria. Acyl Coenzyme A Dehydrogenase for Glutaryl Coenzyme A, Forming Trans-Delta-2-Glutaryl Coenzyme A, no gene assigned. PMID 16573641, 18348873, 16111821.
- H2O + Trans-Delta-2-Glutaryl Coenzyme A -> 3-Hydroxy-Glutaryl Coenzyme A in the mitochondria. Acyl Coenzyme A Dehydrogenase for Glutaryl Coenzyme A, Forming 3-Hydroxy-Glutaryl Coenzyme A, no gene assigned. PMID 16573641, 18348873, 16111821.
- H2O + 3-Hydroxy-Glutaryl Coenzyme A -> CoA + H+ + 3-Hydroxy-Glutarate in the mitochondria. Formation of 3-Hydroxy-Glutarate, no gene assigned. PMID 16573641, 18348873, 16111821.
- FAD + glutaryl-CoA -> FADH2 + Glutaconyl Coenzyme A in the mitochondria. Formation of Glutaconyl Coenzyme A, no gene assigned. PMID 16573641, 18348873, 16111821, 15922108. Closed in the default model.
- H2O + Glutaconyl Coenzyme A -> CoA + H+ + Glutaconate in the mitochondria. Formation of Glutaconic Acid, no gene assigned. PMID 16573641, 18348873, 16111821, 15922108. Closed in the default model.
- 2-oxoadipate + glutamate <-> AKG + L-2-aminoadipate in the cytosol. MAR04596 (EC 2.6.1.39), encoded by AADAT. PMID 8087205.
- AKG + N6,N6,N6-trimethyl-L-lysine + O2 -> 3-hydroxy-N6,N6,N6-trimethyl-L-lysine + CO2 + succinate in the cytosol. MAR06979 (EC 1.14.11.8), encoded by TMLHE.
- 3-hydroxy-N6,N6,N6-trimethyl-L-lysine + H+ -> 4-trimethylammoniobutanal + glycine in the cytosol. MAR06980 (EC 2.1.2.1), encoded by SHMT2.
- 4-trimethylammoniobutanal + H2O + NAD+ -> gamma-butyrobetaine + 2 H+ + NADH in the cytosol. MAR06981 (EC 1.2.1.47), encoded by ALDH9A1.
- AKG + gamma-butyrobetaine + O2 -> CO2 + L-carnitine + succinate in the cytosol. MAR06982 (EC 1.4.11.1), encoded by BBOX1. Closed in the default model.
- 2-oxoadipate + H+ + lipoamide -> CO2 + S-glutaryldihydrolipoamide in the mitochondria. MAR04599 (EC 1.2.4.2), encoded by OGDH or DHTKD1 or OGDHL. PMID 10676873.
- CoA + S-glutaryldihydrolipoamide -> dihydrolipoamide + glutaryl-CoA in the mitochondria. MAR06415 (EC 2.3.1.61), encoded by DLST. PMID 9620315.
- 1-piperideine-6-carboxylate + H+ + H2O -> 2-aminoadipate 6-semialdehyde in the cytosol. MAR04740 (EC 1.14.17.1), no gene assigned. PMID 3443096, 3443096, 7759508, 7759508, 9763470, 3443096, 7759508, 3443096, 9763470, 7759508, 3443096, 9763470, 7759508, 9763470, 3443096, 9763470, 7759508, 3443096, 3443096, 9763470, 7759508, 9763470, 7759508, 3443096, 9763470, 7759508, 3443096, 9763470, 7759508, 9763470. Closed in the default model.
- 2-aminoadipate 6-semialdehyde + H2O + NAD+ -> 2 H+ + L-2-aminoadipate + NADH in the cytosol. MAR04737 (EC 1.2.1.31), encoded by ALDH7A1. PMID 2160277.
- H2O + lysine + O2 -> 6-amino-2-oxohexanoate + H+ + H2O2 + NH3 in the peroxisome. MAR08017, no gene assigned.
- 6-amino-2-oxohexanoate -> delta1-piperideine-2-carboxylate + H2O in the peroxisome. MAR08018, no gene assigned.
- delta1-piperideine-2-carboxylate + H+ + NADH -> L-pipecolate + NAD+ in the peroxisome. MAR08019, no gene assigned.
- L-pipecolate + O2 -> 1-piperideine-6-carboxylate + H+ + H2O2 in the peroxisome. MAR08021 (EC 1.5.3.1, 1.5.3.7), encoded by PIPOX. Closed in the default model.
- [protein]-L-lysine + SAM -> H+ + histone-N6-methyl-L-lysine + SAH in the nucleus. MAR08025 (EC 2.1.1.43), encoded by (KMT2C and KMT2B) or (KMT2C and KMT2D) or KMT2E or SETD1A or SUV39H1 or DOT1L or EZH2 or EZH1 or NSD2 or KMT5B or ASH1L or KMT2A or KMT5C or SETDB2 or SETD1B or SETDB1 or SETD7 or NSD3 or SUV39H2 or NSD1 or SETMAR or EHMT1 or SETD2 or KMT5A or EHMT2.
- histone-N6-methyl-L-lysine + SAM -> [protein]-N6,N6-dimethyl-L-lysine + H+ + SAH in the nucleus. MAR08026 (EC 2.1.1.43), encoded by (KMT2C and KMT2B) or (KMT2C and KMT2D) or KMT2E or SETD1A or SUV39H1 or DOT1L or EZH2 or EZH1 or NSD2 or KMT5B or ASH1L or KMT2A or KMT5C or SETDB2 or SETD1B or SETDB1 or SETD7 or NSD3 or SUV39H2 or NSD1 or SETMAR or EHMT1 or SETD2 or KMT5A or EHMT2.
- [protein]-N6,N6-dimethyl-L-lysine + SAM -> [protein]-N6,N6,N6-trimethyl-L-lysine + H+ + SAH in the nucleus. MAR08027 (EC 2.1.1.43), encoded by (KMT2C and KMT2B) or (KMT2C and KMT2D) or KMT2E or SETD1A or SUV39H1 or DOT1L or EZH2 or EZH1 or NSD2 or KMT5B or ASH1L or KMT2A or KMT5C or SETDB2 or SETD1B or SETDB1 or SETD7 or NSD3 or SUV39H2 or NSD1 or SETMAR or EHMT1 or SETD2 or KMT5A or EHMT2.
- [protein]-N6,N6,N6-trimethyl-L-lysine + H2O -> H+ + N6,N6,N6-trimethyl-L-lysine + [protein] in the endoplasmic reticulum. MAR08029 (EC 3.4.21.89, 3.4.-.-), encoded by SPCS1 and SPCS2 and SPCS3 and SEC11A and SEC11C.
- 2-oxoadipate + H+ + NADH -> NAD+ + 2-Hydroxyadipic Acid in the cytosol. Hydroxylation of 2-Oxoadipate (EC 1.1.1.172), no gene assigned. PMID 21962087. Closed in the default model.
- H2O + Acetyl-L-Lysine -> acetate + lysine in the cytosol. Hydrolysis of Acetyl-Lysine (EC 3.5.1.17), no gene assigned. PMID 21962087. Closed in the default model.
- [protein] + lysine -> [protein]-L-lysine + H2O in the cytosol. MAR06974, no gene assigned.
- [protein]-L-lysine + SAM -> [protein]-N6-methyl-L-lysine + H+ + SAH in the cytosol. MAR06975 (EC 2.1.1.43), encoded by (KMT2C and KMT2B) or (KMT2C and KMT2D) or KMT2E or SETD1A or SUV39H1 or DOT1L or NSD2 or KMT5B or ASH1L or KMT2A or KMT5C or SETDB2 or SETD1B or SETDB1 or SETD7 or NSD3 or SUV39H2 or NSD1 or SETMAR or EHMT1 or SETD2 or KMT5A or SMYD3 or EHMT2.
- [protein]-N6-methyl-L-lysine + SAM -> [protein]-N6,N6-dimethyl-L-lysine + H+ + SAH in the cytosol. MAR06976 (EC 2.1.1.43), encoded by (KMT2C and KMT2B) or (KMT2C and KMT2D) or KMT2E or SETD1A or SUV39H1 or DOT1L or NSD2 or KMT5B or ASH1L or KMT2A or KMT5C or SETDB2 or SETD1B or SETDB1 or SETD7 or NSD3 or SUV39H2 or NSD1 or SETMAR or EHMT1 or SETD2 or KMT5A or SMYD3 or EHMT2.
- [protein]-N6,N6-dimethyl-L-lysine + SAM -> [protein]-N6,N6,N6-trimethyl-L-lysine + H+ + SAH in the cytosol. MAR06977 (EC 2.1.1.43), encoded by (KMT2C and KMT2B) or (KMT2C and KMT2D) or KMT2E or SETD1A or SUV39H1 or DOT1L or NSD2 or KMT5B or ASH1L or KMT2A or KMT5C or SETDB2 or SETD1B or SETDB1 or SETD7 or NSD3 or SUV39H2 or NSD1 or SETMAR or EHMT1 or SETD2 or KMT5A or SMYD3 or EHMT2.
- [protein]-N6,N6,N6-trimethyl-L-lysine + H2O -> [protein] + H+ + N6,N6,N6-trimethyl-L-lysine in the cytosol. MAR06978 (EC 3.4.21.89, 3.4.-.-), encoded by SPCS1 and SPCS2 and SPCS3 and SEC11A and SEC11C.
- carbamoyl-phosphate + lysine <-> H+ + Pi + Homocitrulline in the cytosol. Formation of Homocitrulline (EC 2.1.3.8), no gene assigned. PMID 21962087.
- acetyl-CoA + lysine -> CoA + H+ + Acetyl-L-Lysine in the mitochondria. Acetylation of Lysine, no gene assigned. PMID 21962087. Closed in the default model.
- AKG + H+ + lysine + NADPH -> H2O + NADP+ + saccharopine in the mitochondria. MAR04288 (EC 1.5.1.8), encoded by AASS. Closed in the default model.
- H2O + NAD+ + saccharopine -> 2-aminoadipate 6-semialdehyde + glutamate + H+ + NADH in the mitochondria. MAR04667 (EC 1.5.1.9), encoded by AASS or SCCPDH. PMID 235294, 4774398.
- 2-aminoadipate 6-semialdehyde + H2O + NAD+ -> 2 H+ + L-2-aminoadipate + NADH in the mitochondria. MAR04739 (EC 1.2.1.31), encoded by ALDH7A1.
- 2-oxoadipate + glutamate <-> AKG + L-2-aminoadipate in the mitochondria. MAR04597 (EC 2.6.1.39), encoded by AADAT. PMID 8087205.
- H2O + NADP+ + saccharopine -> 2-aminoadipate 6-semialdehyde + glutamate + H+ + NADPH in the mitochondria. MAR04668 (EC 1.5.1.10), encoded by AASS. PMID 2117549. Closed in the default model.

Subsystem: Lysine metabolism